One subsystem of Mada85 (Talon-Jost/SynCom), a genome-scale metabolic model of an organism or community that the file does not name: 8 reactions and 5 genes.

- NADP + 5-10-Methylenetetrahydrofolate <=> NADPH + 5-10-Methenyltetrahydrofolate in the cytosol. 5,10-methylenetetrahydrofolate:NADP+ oxidoreductase (EC 1.5.1.5), encoded by gnl_DSMZ_unitig_0_quiver_consensus_2479890_2479057. KEGG R01220; MetaNetX MNXR101749.
- H2O + 5-10-Methenyltetrahydrofolate <=> H+ + 10-Formyltetrahydrofolate in the cytosol. 5,10-Methenyltetrahydrofolate 5-hydrolase(decyclizing) (EC 3.5.4.9), encoded by gnl_DSMZ_unitig_0_quiver_consensus_2479884_2479054. KEGG R01655; MetaNetX MNXR101748.
- H2O + 10-Formyltetrahydrofolate => H+ + Formate + Tetrahydrofolate in the cytosol. 10-Formyltetrahydrofolate amidohydrolase (EC 3.5.1.10), encoded by gnl_DSMZ_unitig_0_quiver_consensus_1023362_1024192. KEGG R00944; MetaNetX MNXR99669.
- H2O + Glycine + 5-10-Methylenetetrahydrofolate <=> L-Serine + Tetrahydrofolate in the cytosol. 5,10-Methylenetetrahydrofolate:glycine hydroxymethyltransferase (EC 2.1.2.1), encoded by gnl_DSMZ_unitig_0_quiver_consensus_844545_845789. KEGG R00945; MetaNetX MNXR100142.
- L-Serine => Pyruvate + NH3 in the cytosol. L-serine ammonia-lyase (EC 4.3.1.17, 4.2.1.13), encoded by gnl_DSMZ_unitig_0_quiver_consensus_2974591_2975775. KEGG R00220, R00223; MetaNetX MNXR104339.
- L-Serine <=> H2O + Dehydroalanine in the cytosol. L-Serine hydro-lyase (deaminating) (EC 4.3.1.17, 4.2.1.13), no gene assigned. KEGG R00590; MetaNetX MNXR104344.
- H2O + Dehydroalanine => Pyruvate + NH3 in the cytosol. 2-Aminoacrylate aminohydrolase (EC 4.3.1.17, 4.2.1.13), no gene assigned. KEGG R08698; MetaNetX MNXR94778.
- L-Serine + H4MPT => H2O + Glycine + 5,10-Methylenetetrahydromethanopterin in the cytosol. 5,10-methylenetetrahydromethanopterin:glycine hydroxymethyltransferase (EC 2.1.2.1), encoded by gnl_DSMZ_unitig_0_quiver_consensus_844545_845789. Closed in the default model.

Subsystem: purine nucleobases degradation II (anaerobic)